AGORA2 Salmonella enterica subsp enterica serovar Agona str 03 O 05: Lysine metabolism
Organism: Salmonella enterica subsp enterica serovar Agona str 03 O 05
22 reactions and 24 genes.

- 2-oxoadipate(2-) + CoA + NAD+ -> CO2 + glutaryl-CoA(5-) + NADH in the cytosol. 2-oxodipate:lipoamide 2-oxidoreductase(decarboxylating and acceptor-succinylating), encoded by WP_000972961.1.
- N2-Acetyl-L-aminoadipyl-delta-phosphate + NADPH -> N2-Acetyl-L-aminoadipate semialdehyde + NADP+ + phosphate in the cytosol. Lysine biosynthesis AAA pathway 2/AcetylCoA to Lysine, encoded by WP_001289141.1 or WP_000799940.1 or SA03_RS10970.
- H2O + Lysopine + NADP+ <-> H+ + L-lysine + NADPH + Pyruvate in the cytosol. N2-(D-1-carboxylethyl)-L-lysine:NADP+ oxidoreductase (L-lysine-forming), encoded by WP_000412193.1 or SA03_RS16595.
- L-lysine <-> (3S)-3,6-Diaminohexanoate in the cytosol. Lysine 2,3-aminomutase (EC 5.4.3.2), encoded by SA03_RS18285.
- H+ + L-lysine -> 1,5-Diaminopentane + CO2 in the cytosol. lysine decarboxylase (EC 4.1.1.18), encoded by (WP_001278580.1 or WP_000978690.1) or SA03_RS24625 or SA03_RS27700.
- 1,5-Diaminopentane + 2-Oxoglutarate -> L-glutamate + H2O + H+ + Piperideine in the cytosol. Cadaverine aminotranferase, no gene assigned.
- 5-Aminopentanoate + 2-Oxoglutarate <-> L-glutamate + 5-Oxopentanoate in the cytosol. 5-aminopentanoate:2-oxoglutarate aminotransferase (EC 2.6.1.48), no gene assigned.
- 2-Oxoglutarate + N-Succinyl-LL-2,6-diaminoheptanedioate <-> L-glutamate + N-Succinyl-2-L-amino-6-oxoheptanedioate in the cytosol. succinyldiaminopimelate transaminase (EC 2.6.1.17), encoded by 1265636.3.1097_8.peg.
- H2O + NAD+ + 5-Oxopentanoate <-> Glutarate + 2 H+ + NADH in the cytosol. glutarate-semialdehyde:NAD+ oxidoreductase (EC 1.2.1.20), no gene assigned.
- ATP + CoA + Glutarate -> ADP + glutaryl-CoA(5-) + phosphate in the cytosol. glutaryl-CoA synthetase (EC 6.2.1.6), no gene assigned.
- 2 H2O + NAD+ + Piperideine -> 5-Aminopentanoate + H+ + NADH in the cytosol. Piperideine dehydrogenase (EC 1.5.1), no gene assigned.
- L-lysine <-> D-lysine in the cytosol. Lysine racemase, encoded by SA03_RS09995 or SA03_RS21480.
- D-lysine <-> 2,5-Diaminohexanoate in the cytosol. D-2,6-Diaminohexanoic acid 5,6-aminomutase, encoded by WP_000045270.1.
- L-Aspartate 4-semialdehyde + Pyruvate <-> 4-hydroxy-tetrahydrodipicolinate + H2O + H+ in the cytosol. 4-hydroxy-tetrahydrodipicolinate synthase, encoded by 1265636.3.2544.peg.
- 4-hydroxy-tetrahydrodipicolinate + H+ + NADH <-> H2O + NAD+ + 2,3,4,5-Tetrahydrodipicolinate in the cytosol. 4-hydroxy-tetrahydrodipicolinate reductase, encoded by 1265636.3.355.peg.
- H2O + Succinyl-CoA + 2,3,4,5-Tetrahydrodipicolinate -> CoA + N-Succinyl-2-L-amino-6-oxoheptanedioate in the cytosol. tetrahydrodipicolinate succinylase (EC 2.3.1.117), encoded by 1265636.3.4619.peg.
- H2O + N6-Acetyl-LL-2,6-diaminoheptanedioate <-> LL-2,6-Diaminoheptanedioate + Acetate in the cytosol. N-acetyl-L,L-diaminopimelate deacetylase (EC 3.5.1.47), encoded by 1265636.3.668_17.peg.
- LL-2,6-Diaminoheptanedioate <-> meso-2,6-Diaminoheptanedioate in the cytosol. diaminopimelate epimerase (EC 5.1.1.7), encoded by WP_001160671.1 or SA03_RS10165.
- meso-2,6-Diaminoheptanedioate + H+ -> CO2 + L-lysine in the cytosol. diaminopimelate decarboxylase (EC 4.1.1.20), encoded by 1265636.3.4715_21.peg.
- S-Adenosyl-L-methionine + Peptidyl-L-lysine -> Protein N6-Methyl-L-Lysine + S-Adenosyl-L-homocysteine in the cytosol. HMR 6975 (EC 2.1.1.43), encoded by SA03_RS25050.
- Protein N6-Methyl-L-Lysine + S-Adenosyl-L-methionine -> Protein N6,N6-dimethyl-L-lysine + S-Adenosyl-L-homocysteine in the cytosol. S-Adenosyl-L-Methionine:Cytochrome-C-L-Lysine N6-Methyltransferase (EC 2.1.1.43), encoded by SA03_RS25050.
- H2O + N-Succinyl-LL-2,6-diaminoheptanedioate -> LL-2,6-Diaminoheptanedioate + Succinate in the cytosol. succinyl-diaminopimelate desuccinylase (EC 3.5.1.18), encoded by 1265636.3.2538.peg.